Organism: Escherichia coli K-12 MG1655
Source: ECMDB

Reactions of these enzymes among the pathway's metabolites:
1. Dihydroxyacetone phosphate + Hydrogen Ion + NADPH => NADP + Glycerol 3-phosphate; enzyme: Glycerol-3-phosphate dehydrogenase [NAD(P)+] (gpsA)
2. DG(19:1(9Z)/18:1(9Z)/0:0) + Hydrogen Ion + Cytidine triphosphate => Pyrophosphate + CDP-DG(19:1(9Z)/18:1(9Z)); enzyme: Phosphatidate cytidylyltransferase (cdsA)
3. CDP-DG(19:1(9Z)/18:1(9Z)) + Glycerol 3-phosphate => Hydrogen Ion + Cytidine monophosphate + PGP(18:1(9Z)/18:1(9Z)); enzyme: CDP-diacylglycerol--glycerol-3-phosphate 3-phosphatidyltransferase (pgsA)

Proteins:
1-acyl-sn-glycerol-3-phosphate acyltransferase (plsC, b3018, P26647); Acyl carrier protein (acpP, b1094, P0A6A8); CDP-diacylglycerol--glycerol-3-phosphate 3-phosphatidyltransferase (pgsA, b1912, P0ABF8); CDP-diacylglycerol--serine O-phosphatidyltransferase (pssA, b2585, P23830); Cardiolipin synthase C (clsC, b1046, P75919); Glycerol-3-phosphate acyltransferase (plsB, b4041, P0A7A7); Glycerol-3-phosphate dehydrogenase [NAD(P)+] (gpsA, b3608, P0A6S7); Phosphatidate cytidylyltransferase (cdsA, b0175, P0ABG1); Phosphatidylserine decarboxylase proenzyme (psd, b4160, P0A8K1)

Metabolites:
CDP-DG(19:1(9Z)/18:1(9Z)); CL(19:0cycv8c/19:0cycv8c/19:0cycv8c/14:0); Carbon dioxide; Coenzyme A; Cytidine monophosphate; Cytidine triphosphate; DG(19:1(9Z)/18:1(9Z)/0:0); Dihydroxyacetone phosphate; Ethanolamine; Glycerol 3-phosphate; Hydrogen ion; L-Serine; LPA(18:1(9Z)/0:0); NADP; NADPH; Octadecenoyl-CoA (N-C18:1CoA); PE(19:0cycv8c/14:0(3-OH)); PG(19:0cycv8c/19:iso); PGP(18:1(9Z)/18:1(9Z)); PS(19:0cycv8c/14:0(3-OH)); PS(19:iso/18:1(9Z)); Pyrophosphate; Stearoyl-CoA

Pathway: phospholipid biosynthesis (CL(19:0cycv8c/19:0cycv8c/19:0cycv8c/14:0)) (PW001448)